Cardiolipin Biosynthesis CL(11:0/a-17:0/i-24:0/i-24:0) (SMP0260987)

Organism: Mus musculus
Category: Metabolite Pathway / Metabolic

Summary:
Cardiolipin (CL) is an important component of the inner mitochondrial membrane where it constitutes about 20% of the total lipid composition. It is essential for the optimal function of numerous enzymes that are involved in mitochondrial energy metabolism (Wikipedia). Cardiolipin biosynthesis occurs mainly in the mitochondria, but there also exists an alternative synthesis route for CDP-diacylglycerol that takes place in the endoplasmic reticulum. This second route may supplement this pathway. All membrane-localized enzymes are coloured dark green in the image. First, dihydroxyacetone phosphate (or glycerone phosphate) from glycolysis is used by the cytosolic enzyme glycerol-3-phosphate dehydrogenase [NAD(+)] to synthesize sn-glycerol 3-phosphate. Second, the mitochondrial outer membrane enzyme glycerol-3-phosphate acyltransferase esterifies an acyl-group to the sn-1 position of sn-glycerol 3-phosphate to form 1-acyl-sn-glycerol 3-phosphate (lysophosphatidic acid or LPA). Third, the enzyme 1-acyl-sn-glycerol-3-phosphate acyltransferase converts LPA into phosphatidic acid (PA or 1,2-diacyl-sn-glycerol 3-phosphate) by esterifying an acyl-group to the sn-2 position of the glycerol backbone. PA is then transferred to the inner mitochondrial membrane to continue cardiolipin synthesis. Fourth, magnesium-dependent phosphatidate cytidylyltransferase catalyzes the conversion of PA into CDP-diacylglycerol. Fifth, CDP-diacylglycerol--glycerol-3-phosphate 3-phosphatidyltransferase synthesizes phosphatidylglycerophosphate (PGP). Sixth, phosphatidylglycerophosphatase and protein-tyrosine phosphatase dephosphorylates PGP to form phosphatidylglycerol (PG). Last, cardiolipin synthase catalyzes the synthesis of cardiolipin by transferring a phosphatidyl group from a second CDP-diacylglycerol to PG. It requires a divalent metal cation cofactor.

References:
PMID 3027100, PMID 3755721, PMID 3015943, PMID 1721057, PMID 16682971, PMID 16141072